Francisella tularensis subsp. tularensis Schu 4 (ModelSEED/ProjectNotebooks): Citrate cycle (TCA cycle)
Organism: Francisella tularensis subsp. tularensis SCHU S4
11 reactions and 10 genes.
The model file names no subsystems; reactions are grouped by the subsystem or pathway that their identifiers have in BiGG, VMH, KEGG or MetaCyc, so a group may be only a fragment of its pathway.

reaction | equation | compartment | EC | gene rule | PMID
(S)-Malate hydro-lyase | L-Malate <=> H2O + Fumarate | cytosol | 4.2.1.2 | peg_741 or peg_1291 | -
isocitrate hydro-lyase | Isocitrate <=> cis-Aconitate + H2O | cytosol | 4.2.1.3 | peg_487 | -
citrate hydro-lyase | Citrate <=> cis-Aconitate + H2O | cytosol | 4.2.1.3, 4.2.1.4 | peg_487 | -
Isocitrate:NADP+ oxidoreductase (decarboxylating) | NADP + Isocitrate <=> H+ + Oxalosuccinate + NADPH | cytosol | 1.1.1.42 | peg_1197 | -
Oxalosuccinate:NADP+ oxidoreductase (decarboxylating) | H+ + Oxalosuccinate => CO2 + 2-Oxoglutarate | cytosol | 1.1.1.42, 4.1.1.- | peg_1197 | -
2-Oxoglutarate:Thiamin diphosphate 2-oxidoreductase(decarboxylating | H+ + TPP + 2-Oxoglutarate => CO2 + 3-Carboxy-1-hydroxypropyl-ThPP | cytosol | 1.2.4.2 | peg_477 | -
3-Carboxy-1-hydroxypropyl-ThPP:lipoamde | Lipoamide + 3-Carboxy-1-hydroxypropyl-ThPP <=> TPP + S-Succinyldihydrolipoamide | cytosol | 1.2.4.2 | peg_477 | -
succinyl-CoA:enzyme N6-(dihydrolipoyl)lysine S-succinyltransferase | Dihydrolipoamide + Succinyl-CoA <=> CoA + S-Succinyldihydrolipoamide | cytosol | 2.3.1.61 | peg_478 | -
Succinate:CoA ligase (ADP-forming) | ATP + CoA + Succinate <=> Phosphate + ADP + Succinyl-CoA | cytosol | 6.2.1.5 | peg_20 and peg_19 | -
(S)-malate:NAD+ oxidoreductase | L-Malate + NAD <=> Oxaloacetate + H+ + NADH | cytosol | 1.1.1.299, 1.1.1.37 | peg_45 | -
Citrate oxaloacetate-lyase ((pro-3S)-CH2COO- -> acetyl-CoA) | Oxaloacetate + H2O + Acetyl-CoA => H+ + Citrate + CoA | cytosol | 2.3.3.1, 2.3.3.16, 2.3.3.3 | peg_472 | -

Genes: peg_487, peg_741, peg_1291, peg_478, peg_1197, peg_477, peg_20, peg_19, peg_472, peg_45